34105.52 (emmamglass/Bacterial_Pathogens_GENRE_Database): Pentose phosphate pathway
Organism: Streptobacillus moniliformis
12 reactions and 16 genes.
The model file names no subsystems; reactions are grouped by the subsystem or pathway that their identifiers have in BiGG, VMH, KEGG or MetaCyc, so a group may be only a fragment of its pathway.
Gene identifiers with a prefix, such as smf:Smon_0671, appear to be sequence matches in KEGG and can belong to other species.

reaction | equation | compartment | EC | gene rule | PMID
Ribokinase | D-Ribose + ATP <-> ribose-5-phosphate + ADP + H+ | cytosol | 2.7.1.15 | smf:Smon_0671 or mbj:KQ51_01759 | -
5-phosphoribose pyrophosphorylase | ATP + ribose-5-phosphate <-> AMP + H+ + PRPP | cytosol | 2.7.6.1 | smf:Smon_1439 | -
5-phosphoribose isomerase | ribose-5-phosphate <-> D-Ribulose5-phosphate | cytosol | 5.3.1.6 | smf:Smon_0559 | -
Phosphogluconate Dehydrogenase (Decarboxylating) | 6-Phospho-D-gluconate + NADP <-> NADPH + CO2 + D-Ribulose5-phosphate | cytosol | 1.1.1.351, 1.1.1.44 | snu:SPNA45_01674 | -
Erythrose-4-Phosphate Epimerase | D-Ribulose5-phosphate <-> D-Xylulose5-phosphate | cytosol | 5.1.3.1 | smf:Smon_1205 | -
Transketolase | D-Xylulose5-phosphate + alpha-D-Ribose 5-phosphate <-> Sedoheptulose7-phosphate + Glyceraldehyde3-phosphate | cytosol | 2.2.1.1 | smf:Smon_1382 or smf:Smon_1381 or smf:Smon_1146 or smf:Smon_1147 or apv:Apar_0129 | -
2-Dehydro-3-Deoxy-D-Gluconate-6-Phosphate D-Glyceraldehyde-3-Phosphate-Lyase | 2-Keto-3-deoxy-6-phosphogluconate <-> Glyceraldehyde3-phosphate + Pyruvate | cytosol | 4.1.2.-, 4.1.2.14 | smf:Smon_0116 | -
D-Fructose 6-phosphate:D-glyceraldehyde-3-phosphate glycolaldehyde transferase | D-Xylulose5-phosphate + D-Erythrose4-phosphate <-> Glyceraldehyde3-phosphate + 6-O-phosphonato-beta-D-fructofuranose | cytosol | 2.2.1.1 | smf:Smon_1382 or smf:Smon_1381 or smf:Smon_1146 or smf:Smon_1147 or apv:Apar_0129 | -
2-Deoxy-D-Ribose-5-Phosphate Acetaldehyde-Lyase (D-Glyceraldehyde-3-Phosphate-Forming) | deoxyribose-5-phosphate <-> Acetaldehyde + Glyceraldehyde3-phosphate | cytosol | 4.1.2.4 | smf:Smon_0509 | -
Deoxyribokinase | deoxyribose-5-phosphate + ADP + H+ <-> Thyminose + ATP | cytosol | 2.7.1.15 | smf:Smon_0671 or mbj:KQ51_01759 | -
Phosphoglucomutase | Ribose 1-phosphate <-> alpha-D-Ribose 5-phosphate | cytosol | 5.4.2.2, 5.4.2.7 | scou:SCORR_v1c07590 or smf:Smon_1378 | -
ATP:2-dehydro-3-deoxy-D-gluconate 6-phosphotransferase | 2-keto-3-deoxygluconate + ATP <-> 2-Dehydro-3-deoxy-D-galactonate 6-phosphate + ADP + H+ | cytosol | 2.7.1.45 | smf:Smon_0115 | -